Selenocompound metabolism - Escherichia coli K-12 DH10B
KEGG pathway ecd00450
Organism: Escherichia coli K-12 DH10B (Prokaryotes > Bacteria > Enterobacteria > Escherichia)
Projected from a reference pathway through KEGG orthologs, so not all of it need apply to this organism.
Class: Metabolism > Metabolism of other amino acids

[Reactions]
* L-Selenocysteine => L-Alanine + Hydrogen selenide. L-Selenocysteine + Reduced acceptor <=> Hydrogen selenide + L-Alanine + Acceptor (R03599, EC 4.4.1.16). Catalysed by cysteine desulfurase / selenocysteine lyase: sufS (ECDH10B_1814).
* Hydrogen selenide => Selenophosphoric acid. ATP + Hydrogen selenide + H2O <=> AMP + Selenophosphoric acid + Orthophosphate (R03595, EC 2.7.9.3). Catalysed by selenide, water dikinase: selD (ECDH10B_1902).
* Selenate => Adenylyl selenate. ATP + Selenate <=> Diphosphate + Adenylyl selenate (R04929, EC 2.7.7.4). Catalysed by sulfate adenylyltransferase subunit 1: cysN (ECDH10B_2919); sulfate adenylyltransferase subunit 2: cysD (ECDH10B_2920).
* L-Selenocysteine => L-Selenocystathionine. O-Phosphorylhomoserine + L-Selenocysteine <=> L-Selenocystathionine + Orthophosphate (R04944, EC 2.5.1.48). Catalysed by cystathionine gamma-synthase: metB (ECDH10B_4128).
* L-Selenocystathionine => Selenohomocysteine. L-Selenocystathionine + H2O <=> Selenohomocysteine + Ammonia + Pyruvate (R04941, EC 4.4.1.13). Catalysed by cysteine-S-conjugate beta-lyase: metC (ECDH10B_3183); cysteine-S-conjugate beta-lyase: malY (ECDH10B_1755).
* Selenohomocysteine => L-Selenomethionine. Selenohomocysteine + 5-Methyltetrahydropteroyltri-L-glutamate <=> L-Selenomethionine + Tetrahydropteroyltri-L-glutamate (R09365, EC 2.1.1.13, 2.1.1.14). Catalysed by 5-methyltetrahydrofolate--homocysteine methyltransferase: metH (ECDH10B_4208); 5-methyltetrahydropteroyltriglutamate--homocysteine methyltransferase: metE (ECDH10B_4020).
* L-Selenomethionine => Selenomethionyl-tRNA(Met). ATP + L-Selenomethionine + tRNA(Met) <=> AMP + Diphosphate + Selenomethionyl-tRNA(Met) (R04773, EC 6.1.1.10). Catalysed by methionyl-tRNA synthetase: metG (ECDH10B_2267).
* L-Selenocysteine => L-Selenocystathionine. O-Succinyl-L-homoserine + L-Selenocysteine <=> L-Selenocystathionine + Succinate (R04946, EC 2.5.1.48). Catalysed by cystathionine gamma-synthase: metB.
* Selenate => Selenite. Selenite + H2O + Ferricytochrome c <=> Selenate + Ferrocytochrome c (R07229, EC 1.97.1.9). Catalysed by Tat-targeted selenate reductase subunit YnfE: ynfE (ECDH10B_1720); Tat-targeted selenate reductase subunit YnfF: ynfF (ECDH10B_1721); putative selenate reductase: ygfK (ECDH10B_3053); putative selenate reductase molybdopterin-binding subunit: xdhD (ECDH10B_3056); putative selenate reductase FAD-binding subunit: ygfM (ECDH10B_3055).
* Selenite => Hydrogen selenide. Hydrogen selenide + 3 NADP+ + 3 H2O <=> Selenite + 3 NADPH + 5 H+ (R03596, EC 1.8.1.9). Catalysed by thioredoxin reductase (NADPH): trxB (ECDH10B_0958).
* Methylselenic acid => Methaneselenol. 2 NADPH + 2 H+ + Methylselenic acid <=> 2 NADP+ + 2 H2O + Methaneselenol (R09372, EC 1.8.1.9). Catalysed by thioredoxin reductase (NADPH): trxB.
